iMM904 (cselig/COBRApy_tools): Xylose Metabolism
Organism: Saccharomyces cerevisiae S288C
3 reactions and 3 genes.

1. xylose reductase (XYLR), EC 1.1.1.21
   H + Nicotinamide adenine dinucleotide phosphate reduced + D Xylose -> NADP+ + Xylitol  (cytosol)
   Genes: GRE3 [YHR104W]

2. xylitol dehydrogenase D xyulose forming (XYLTD_D), EC 1.1.1.9
   NAD+ + Xylitol -> H + Nicotinamide adenine dinucleotide reduced + D Xylulose  (cytosol)
   Genes: XYL2 [YLR070C]

3. xylulokinase (XYLK), EC 2.7.1.17
   ATP + D Xylulose -> ADP + H + D Xylulose 5 phosphate  (cytosol)
   Genes: XKS1 [YGR194C]

Genes: XKS1, GRE3, XYL2